Transport, Outer Membrane in Dialister invisus DSM 15470
Subsystem of EMBL GEMs Dialister invisus DSM 15470, a genome-scale metabolic model of Dialister invisus DSM 15470. It holds 7 reactions and 1 gene.
The model file names no subsystems; reactions are grouped by the subsystem or pathway that their identifiers have in BiGG, VMH, KEGG or MetaCyc, so a group may be only a fragment of its pathway.

1. Arsenate transporter (extracellular to periplasm) (ASO4tex)
   Arsenate [extracellular space] <=> Arsenate [periplasm]
   Genes: GCWU000321_RS06150 [WP_007070278_1]

2. Ferrioxamine E fe transport via diffusion extracellular to periplasm (FEROXEFEtex)
   Ferrioxamine-E-fe [extracellular space] <=> Ferrioxamine-E-fe [periplasm]

3. Guanine transport via diffusion (extracellular to periplasm) (GUAtex)
   Guanine [extracellular space] <=> Guanine [periplasm]
   Genes: GCWU000321_RS06150 [WP_007070278_1]

4. Isobutyrate transport via diffusion (extracellular to periplasm) (IBTtex)
   Isobutyrate [extracellular space] <=> Isobutyrate [periplasm]
   Genes: GCWU000321_RS06150 [WP_007070278_1]

5. KDO(2)-lipid IV A transport via vector (periplasm to extracellular) (K2L4Atex)
   KDO(2)-lipid IV(A) [periplasm] => KDO(2)-lipid IV(A) [extracellular space]

6. Oxalate:Formate antiporter (extracellular to periplasm) (OXFOtex)
   Oxalate [extracellular space] <=> Oxalate [periplasm]
   Genes: GCWU000321_RS06150 [WP_007070278_1]

7. Toluene  outer membrane porin transport (TOLtex)
   Toluene [extracellular space] <=> Toluene [periplasm]
   Genes: GCWU000321_RS06150 [WP_007070278_1]